Drug metabolism in Escherichia coli O157 H7 str FRIK2000
Subsystem of AGORA2 Escherichia coli O157 H7 str FRIK2000, a genome-scale metabolic model of Escherichia coli O157 H7 str FRIK2000, version 2.01. It holds 184 reactions and 5 genes.

- 1-hydroxy S-ibuprofen-glucuronide + H2O → 1-hydroxy S-ibuprofen + D-glucuronate + H+ in the cytosol. 1-hydroxy S-ibuprofen beta-glucuronidase, encoded by 637388.3.5024_56.peg or 637388.3.5025_56.peg.
- 1-OH-midazolam-glucuronide + H2O → 1-OH-midazolam + D-glucuronate in the cytosol. 1-OH-midazolam-glucuronide beta-glucuronidase, encoded by 637388.3.5024_56.peg or 637388.3.5025_56.peg.
- 2-hydroxy-atorvastatin-acyl-glucuronide + H2O → 2-hydroxy-atorvastatin-acid / ortho-hydroxy-atorvastatin acid + D-glucuronate + H+ in the cytosol. 2-hydroxy-atorvastatin-acyl-glucuronide beta-glucuronidase, encoded by 637388.3.5024_56.peg or 637388.3.5025_56.peg.
- 2-hydroxy-atorvastatin-lactone-glucuronide + H2O → 2-hydroxy-atorvastatin-lactone / ortho-hydroxy-atorvastatin lactone + D-glucuronate in the cytosol. 2-hydroxy-atorvastatin-lactone-glucuronide beta-glucuronidase, encoded by 637388.3.5024_56.peg or 637388.3.5025_56.peg.
- 2-hydroxy S-ibuprofen-glucuronide + H2O → 2-hydroxy-S-ibuprofen + D-glucuronate + H+ in the cytosol. 2-hydroxy-S-ibuprofen beta-glucuronidase, encoded by 637388.3.5024_56.peg or 637388.3.5025_56.peg.
- 2-Hydroxy Carbamazepine Glucuronide + H2O → 2-Hydroxycarbamazepine + D-glucuronate in the cytosol. 2-Hydroxy Carbamazepine Glucuronide beta-glucuronidase, encoded by 637388.3.5024_56.peg or 637388.3.5025_56.peg.
- 2-Hydroxymetronidazole Glucuronide + H2O → 2-Hydroxymetronidazole + D-glucuronate in the cytosol. 2-Hydroxymetronidazole Glucuronide beta-glucuronidase, encoded by 637388.3.5024_56.peg or 637388.3.5025_56.peg.
- 3-hydroxy S-ibuprofen-glucuronide + H2O → 3-hydroxy S-ibuprofen + D-glucuronate + H+ in the cytosol. 3-hydroxy S-ibuprofen beta-glucuronidase, encoded by 637388.3.5024_56.peg or 637388.3.5025_56.peg.
- 3-Hydroxy Carbamazepine Glucuronide + H2O → 3-Hydroxycarbamazepine + D-glucuronate in the cytosol. 3-Hydroxy Carbamazepine Glucuronide beta-glucuronidase, encoded by 637388.3.5024_56.peg or 637388.3.5025_56.peg.
- 3-Hydroxydesloratadine Glucuronide + H2O → 3-Hydroxydesloratadine + D-glucuronate in the cytosol. 3-Hydroxydesloratadine Glucuronide beta-glucuronidase, encoded by 637388.3.5024_56.peg or 637388.3.5025_56.peg.
- 3-Hydroxy N-Desethylamiodarone Glucuronide (3-Hydroxy_MDEA_Glc) (M15) + H2O → 3-Hydroxy N-Desethylamiodarone (3-Hydroxy_MDEA) (M8) + D-glucuronate in the cytosol. 3-Hydroxy N-Desethylamiodarone Glucuronide (3-Hydroxy_MDEA_Glc) (M15) beta-glucuronidase, encoded by 637388.3.5024_56.peg or 637388.3.5025_56.peg.
- 3-Hydroxymorphinan O-Glucuronide + H2O → 3-Hydroxymorphinan + D-glucuronate in the cytosol. 3-Hydroxymorphinan O-Glucuronide beta-glucuronidase, encoded by 637388.3.5024_56.peg or 637388.3.5025_56.peg.
- 4-Dehydroxytempol 1-O-Glucuronide + H2O → 4-Dehydroxytempol + D-glucuronate + H+ in the cytosol. 4-Dehydroxytempol 1-O-Glucuronide beta-glucuronidase, encoded by 637388.3.5024_56.peg or 637388.3.5025_56.peg.
- 4-OH-midazolam-glucuronide + H2O → 4-OH-midazolam + D-glucuronate in the cytosol. 4-OH-midazolam-glucuronide beta-glucuronidase, encoded by 637388.3.5024_56.peg or 637388.3.5025_56.peg.
- 4-Hydroxydiclofenac Glucuronide + H2O → 4-Hydroxydiclofenac + D-glucuronate + H+ in the cytosol. 4-Hydroxydiclofenac Glucuronide beta-glucuronidase, encoded by 637388.3.5024_56.peg or 637388.3.5025_56.peg.
- 4-Hydroxybenzyl Ketoprofen Glucuronide + H2O → 4-Hydroxybenzyl Ketoprofen + D-glucuronate + H+ in the cytosol. 4-Hydroxybenzyl Ketoprofen Glucuronide beta-glucuronidase, encoded by 637388.3.5024_56.peg or 637388.3.5025_56.peg.
- 4-Hydroxy Levamisole Glucuronide + H2O → 4-Hydroxy Levamisole (M1) + D-glucuronate in the cytosol. 4-Hydroxy Levamisole Glucuronide beta-glucuronidase, encoded by 637388.3.5024_56.peg or 637388.3.5025_56.peg.
- 4-Hydroxymethamphetamine Glucuronide + H2O → 4-Hydroxymethamphetamine + D-glucuronate + H+ in the cytosol. 4-Hydroxymethamphetamine Glucuronide beta-glucuronidase, encoded by 637388.3.5024_56.peg or 637388.3.5025_56.peg.
- 4-Hydroxypropranolol Glucuronide + H2O → 4-Hydroxypropanolol + D-glucuronate in the cytosol. 4-Hydroxypropranolol Glucuronide beta-glucuronidase, encoded by 637388.3.5024_56.peg or 637388.3.5025_56.peg.
- 4-Hydroxy Triazolam Glucuronide + H2O → 4-Hydroxytriazolam + D-glucuronate in the cytosol. 4-Hydroxy Triazolam Glucuronide beta-glucuronidase, encoded by 637388.3.5024_56.peg or 637388.3.5025_56.peg.
- 4-Hydroxyvoriconazole Glucuronide + H2O → 4-Hydroxyvoriconazole + D-glucuronate + H+ in the cytosol. 4-Hydroxyvoriconazole Glucuronide beta-glucuronidase, encoded by 637388.3.5024_56.peg or 637388.3.5025_56.peg.
- 5-hydroxy-fluvastatin-glucuronide + H2O → 5-hydroxy-fluvastatin + D-glucuronate in the cytosol. 5-hydroxy-fluvastatin-glucuronide beta-glucuronidase, encoded by 637388.3.5024_56.peg or 637388.3.5025_56.peg.
- 5-Hydroxy-Sulfapyridine-O-Glucuronide + H2O → 5-Hydroxy-Sulfapyridine + D-glucuronate + H+ in the cytosol. 5-Hydroxy-Sulfapyridine-O-Glucuronide beta-glucuronidase, encoded by 637388.3.5024_56.peg or 637388.3.5025_56.peg.
- 6-beta-OH-gliclazide-glucuronide + H2O → 6-beta-OH-gliclazide + D-glucuronate in the cytosol. 6-beta-OH-gliclazide-glucuronide beta-glucuronidase, encoded by 637388.3.5024_56.peg or 637388.3.5025_56.peg.
- 6-hydroxy-fluvastatin-glucuronide + H2O → 6-hydroxy-fluvastatin + D-glucuronate in the cytosol. 6-hydroxy-fluvastatin-glucuronide beta-glucuronidase, encoded by 637388.3.5024_56.peg or 637388.3.5025_56.peg.
- 7-beta-OH-gliclazide-glucuronide + H2O → 7-beta-OH-gliclazide + D-glucuronate in the cytosol. 7-beta-OH-gliclazide beta-glucuronidase, encoded by 637388.3.5024_56.peg or 637388.3.5025_56.peg.
- 7-hydroxy-Efavirenz Glucuronide + H2O → 7-hydroxy-Efavirenz + D-glucuronate + H+ in the cytosol. 7-hydroxy-Efavirenz Glucuronide beta-glucuronidase, encoded by 637388.3.5024_56.peg or 637388.3.5025_56.peg.
- 8,14-Dihydroxyefavirenz Glucuronide + H2O → 8,14-Dihydroxyefavirenz + D-glucuronate + H+ in the cytosol. 8 14-Dihydroxyefavirenz Glucuronide beta-glucuronidase, encoded by 637388.3.5024_56.peg or 637388.3.5025_56.peg.
- 8-hydroxy-Efavirenz Glucuronide + H2O → 8-hydroxy-Efavirenz + D-glucuronate + H+ in the cytosol. 8-hydroxy-Efavirenz Glucuronide beta-glucuronidase, encoded by 637388.3.5024_56.peg or 637388.3.5025_56.peg.
- 5-Aminosalicylic Acid (Mesalamine) + Acetyl-CoA → N-Acetyl-5-Aminosalicylic Acid + CoA in the cytosol. 5-aminosalicylic acid acetylation, encoded by 637388.3.1655_48.peg or 637388.3.1656_48.peg.
- Acetaminophen glucuronide + H2O → acetaminophen/ paracetamol + D-glucuronate in the cytosol. Acetaminophen glucuronide beta-glucuronidase, encoded by 637388.3.5024_56.peg or 637388.3.5025_56.peg.
- Acetaminophen Glucuronide + H2O → acetaminophen/ paracetamol + D-glucuronate in the cytosol. Acetaminophen Glucuronide beta-glucuronidase, encoded by 637388.3.5024_56.peg or 637388.3.5025_56.peg.
- Acetyl 4-Aminobenzoylglycine Glucuronide + H2O → Acetyl 4-Aminobenzoylglycine + D-glucuronate in the cytosol. Acetyl 4-Aminobenzoylglycine Glucuronide beta-glucuronidase, encoded by 637388.3.5024_56.peg or 637388.3.5025_56.peg.
- O2 [periplasm] + R788 (Fostamatinib) [periplasm] → CO2 [periplasm] + H+ [cytosol] + phosphate [cytosol] + R406 [periplasm]. Glycerone Phosphate Phosphohydrolase (Fostamatinib), periplasmatic, no gene assigned.
- 4-Hydroxyalprazolam Glucuronide + H2O → 4-Hydroxyalprazolam + D-glucuronate in the cytosol. 4-Hydroxyalprazolam Glucuronide beta-glucuronidase, encoded by 637388.3.5024_56.peg or 637388.3.5025_56.peg.
- Alpha-Hydroxyalprazolam Glucuronide + H2O → Alpha-Hydroxyalprazolam + D-glucuronate in the cytosol. Alpha-Hydroxyalprazolam Glucuronide beta-glucuronidase, encoded by 637388.3.5024_56.peg or 637388.3.5025_56.peg.
- Desmethylalfentanil Glucuronide (AM14 Glucuronide) + H2O → Desmethylalfentanil (AM14) + D-glucuronate + H+ in the cytosol. Desmethylalfentanil Glucuronide (AM14 Glucuronide) beta-glucuronidase, encoded by 637388.3.5024_56.peg or 637388.3.5025_56.peg.
- AM1c-glucuronide (cyclosporine) + H2O → AM1c (cyclosporine) + D-glucuronate in the cytosol. AM1c-glucuronide (cyclosporine) beta-glucuronidase, encoded by 637388.3.5024_56.peg or 637388.3.5025_56.peg.
- N-(4-Hydroxyphenyl)Propanamide Glucuronide (AM5 Glucuronide) + H2O → N-(4-Hydroxyphenyl)Propanamide (AM5) + D-glucuronate + H+ in the cytosol. N-(4-Hydroxyphenyl)Propanamide Glucuronide (AM5 Glucuronide) beta-glucuronidase, encoded by 637388.3.5024_56.peg or 637388.3.5025_56.peg.
- Desmethylnoralfentanil Glucuronide (AM6 Glucuronide) + H2O → Desmethylnoralfentanil (AM6) + D-glucuronate + H+ in the cytosol. Desmethylnoralfentanil Glucuronide (AM6 Glucuronide) beta-glucuronidase, encoded by 637388.3.5024_56.peg or 637388.3.5025_56.peg.
- Carboxylamiodarone Glucuronide (M19) + H2O → Carboxylamiodarone (M12) + D-glucuronate + H+ in the cytosol. Carboxylamiodarone Glucuronide (M19) beta-glucuronidase, encoded by 637388.3.5024_56.peg or 637388.3.5025_56.peg.
- Amiodarone Glucuronide (M16) + H2O → Amiodarone + D-glucuronate + H+ in the cytosol. Amiodarone Glucuronide (M16) beta-glucuronidase, encoded by 637388.3.5024_56.peg or 637388.3.5025_56.peg.
- Amantadine M6 Glucuronide + H2O → Oxidation Product Of M3 M6 + D-glucuronate in the cytosol. Amantadine M6 Glucuronide beta-glucuronidase, encoded by 637388.3.5024_56.peg or 637388.3.5025_56.peg.
- 4-Aminobenzoylglycine Glucuronide + H2O → 4-Aminobenzoylglycine + D-glucuronate in the cytosol. 4-Aminobenzoylglycine Glucuronide beta-glucuronidase, encoded by 637388.3.5024_56.peg or 637388.3.5025_56.peg.
- atorvastatin-acyl-glucuronide / G2 → atorvastatin-lactone + D-glucuronate in the cytosol. atorvastatin-acyl-glucuronide / G2 beta-glucuronidase, encoded by 637388.3.5024_56.peg or 637388.3.5025_56.peg.
- atorvastatin-ether-glucuronide -G1 + 2 H2O → atorvastatin-acid + 2 D-glucuronate in the cytosol. atorvastatin-ether-glucuronide -G1 beta-glucuronidase, encoded by 637388.3.5024_56.peg or 637388.3.5025_56.peg.
- atorvastatin-lactone-ether-glucuronide / G3 + H2O → atorvastatin-lactone + D-glucuronate in the cytosol. atorvastatin-lactone-ether-glucuronide / G3 beta-glucuronidase, encoded by 637388.3.5024_56.peg or 637388.3.5025_56.peg.
- Bis-(P-Hydroxy-Phenyl)-Pyridyl-2-Methane Glucuronide + H2O → (Bis-(P-Hydroxyphenyl)-Pyridyl-2-Methane + D-glucuronate + H+ in the cytosol. Bis-(P-Hydroxy-Phenyl)-Pyridyl-2-Methane Glucuronide beta-glucuronidase, encoded by 637388.3.5024_56.peg or 637388.3.5025_56.peg.
- BILR M10 + H2O → BILR 355 + D-glucuronate + H+ in the cytosol. BILR M10 beta-glucuronidase, encoded by 637388.3.5024_56.peg or 637388.3.5025_56.peg.
- BILR M12 + H2O → BILR M7 + D-glucuronate + H+ in the cytosol. BILR M12 beta-glucuronidase, encoded by 637388.3.5024_56.peg or 637388.3.5025_56.peg.
- BILR M15 + H2O → BILR M14 + D-glucuronate + H+ in the cytosol. BILR M15 beta-glucuronidase, encoded by 637388.3.5024_56.peg or 637388.3.5025_56.peg.
- BILR M16 + H2O → BILR 355 + D-glucuronate + H+ in the cytosol. BILR M16 beta-glucuronidase, encoded by 637388.3.5024_56.peg or 637388.3.5025_56.peg.
- Bosentan Glucuronide + H2O → Bosentan + D-glucuronate + H+ in the cytosol. Bosentan Glucuronide beta-glucuronidase, encoded by 637388.3.5024_56.peg or 637388.3.5025_56.peg.
- Benzoic Acid Glucuronide + H2O → benzoate + D-glucuronate + H+ in the cytosol. Benzoic Acid Glucuronide beta-glucuronidase, encoded by 637388.3.5024_56.peg or 637388.3.5025_56.peg.
- Chloramphenicol [periplasm] + H+ [cytosol] + NADPH [cytosol] ⇌ H2O [cytosol] + NADP+ [cytosol] + Nitrosochloramphenicol [periplasm]. Chloramphenicol Microbiota nitroreduction, periplasmatic, no gene assigned.
- S-carboxy ibuprofen glucuronide + H2O → S-carboxy ibuprofen + D-glucuronate + H+ in the cytosol. S-carboxy ibuprofen beta-glucuronidase, encoded by 637388.3.5024_56.peg or 637388.3.5025_56.peg.
- Carbamazepine Glucuronide + H2O → Carbamazepine + D-glucuronate in the cytosol. Carbamazepine Glucuronide beta-glucuronidase, encoded by 637388.3.5024_56.peg or 637388.3.5025_56.peg.
- 4 H+ [cytosol] + 0.5 O2 [cytosol] + Ubiquinol-8 [cytosol] → H2O [cytosol] + 4 H+ [periplasm] + Ubiquinone-8 [cytosol]. Cytochrome Cbb3 oxidase (Ubiquinol), periplasmatic, no gene assigned.
- CD6168 Glucuronide + H2O → CD6168 + D-glucuronate + 2 H+ in the cytosol. CD6168 Glucuronide beta-glucuronidase, encoded by 637388.3.5024_56.peg or 637388.3.5025_56.peg.
- Chloramphenicol 3-Glucuronide + H2O → Chloramphenicol + D-glucuronate in the cytosol. Chloramphenicol 3-Glucuronide beta-glucuronidase, encoded by 637388.3.5024_56.peg or 637388.3.5025_56.peg.
- Carboxycelecoxib Glucuronide + H2O → Carboxycelecoxib + D-glucuronate + H+ in the cytosol. Carboxycelecoxib Glucuronide beta-glucuronidase, encoded by 637388.3.5024_56.peg or 637388.3.5025_56.peg.
- Celecoxib Glucuronide + H2O → Celecoxib + D-glucuronate in the cytosol. Celecoxib Glucuronide beta-glucuronidase, encoded by 637388.3.5024_56.peg or 637388.3.5025_56.peg.
- Clopidogrel Acyl-Beta-D-Glucuronide + H2O → Clopidogrel Carboxylic Acid + D-glucuronate in the cytosol. Clopidogrel Acyl-Beta-D-Glucuronide beta-glucuronidase, encoded by 637388.3.5024_56.peg or 637388.3.5025_56.peg.
- cerivastatin-M1-glucuronide + H2O → cerivastatin-M1 + D-glucuronate in the cytosol. cerivastatin-M1-glucuronide beta-glucuronidase, encoded by 637388.3.5024_56.peg or 637388.3.5025_56.peg.
- cerivastatin-M23-glucuronide + H2O → cerivastatin-M23 + D-glucuronate in the cytosol. cerivastatin-M23-glucuronide beta-glucuronidase, encoded by 637388.3.5024_56.peg or 637388.3.5025_56.peg.
- Clonazepam [periplasm] + 3 H+ [cytosol] + 3 NADPH [cytosol] ⇌ 7-Aminoclonazepam [periplasm] + 2 H2O [cytosol] + 3 NADP+ [cytosol]. Clonazepam Microbiota nitroreduction, periplasmatic, no gene assigned.
- Deaminated Amiodarone Glucuronide (M14) + H2O → Deaminated Amiodarone (M5) + D-glucuronate in the cytosol. Deaminated Amiodarone Glucuronide (M14) beta-glucuronidase, encoded by 637388.3.5024_56.peg or 637388.3.5025_56.peg.
- Diclofenac Acyl Glucuronide + H2O → Diclofenac + D-glucuronate + H+ in the cytosol. Diclofenac Acyl Glucuronide beta-glucuronidase, encoded by 637388.3.5024_56.peg or 637388.3.5025_56.peg.
- Di-N-Desethylamiodarone Glucuronide Conjugate (DDEA_Glc) + H2O → Di-N-Desethylamiodarone (DDEA) + D-glucuronate in the cytosol. Di-N-Desethylamiodarone Glucuronide Conjugate (DDEA_Glc) beta-glucuronidase, encoded by 637388.3.5024_56.peg or 637388.3.5025_56.peg.
- Desmethylastemozole Glucuronide + H2O → Desmethylastemizole + D-glucuronate in the cytosol. Desmethylastemozole Glucuronide beta-glucuronidase, encoded by 637388.3.5024_56.peg or 637388.3.5025_56.peg.
- Digoxin 16-Glucuronide + H2O → Digoxin + D-glucuronate + H+ in the cytosol. Digoxin 16-Glucuronide beta-glucuronidase, encoded by 637388.3.5024_56.peg or 637388.3.5025_56.peg.
- Deleobuvir Glucuronide + H2O → Deleobuvir + D-glucuronate + 2 H+ in the cytosol. Deleobuvir Glucuronide beta-glucuronidase, encoded by 637388.3.5024_56.peg or 637388.3.5025_56.peg.
- Donepezil Metabolite M11 + H2O → 6-O-Desmethyldonepezil + D-glucuronate in the cytosol. Donepezil Metabolite M11 beta-glucuronidase, encoded by 637388.3.5024_56.peg or 637388.3.5025_56.peg.
- Donepezil Metabolite M12 + H2O → 5-O-Desmethyl Donepezil + D-glucuronate in the cytosol. Donepezil Metabolite M12 beta-glucuronidase, encoded by 637388.3.5024_56.peg or 637388.3.5025_56.peg.
- Donepezil Metabolite M13 + H2O → Donepezil Metabolite M9 + D-glucuronate in the cytosol. Donepezil Metabolite M13 beta-glucuronidase, encoded by 637388.3.5024_56.peg or 637388.3.5025_56.peg.
- Donepezil Metabolite M14 + H2O → Donepezil Metabolite M9 + D-glucuronate in the cytosol. Donepezil Metabolite M14 beta-glucuronidase, encoded by 637388.3.5024_56.peg or 637388.3.5025_56.peg.
- Etravarine Dihydroxylated Glucuronide + H2O → Etravarine Dihydroxylated (M4, M5, M6) + D-glucuronate + H+ in the cytosol. Etravarine Dihydroxylated Glucuronide beta-glucuronidase, encoded by 637388.3.5024_56.peg or 637388.3.5025_56.peg.
- Dihydroxyvoriconazole Glucuronide + H2O → Dihydroxyvoriconazole + D-glucuronate + H+ in the cytosol. Dihydroxyvoriconazole Glucuronide beta-glucuronidase, encoded by 637388.3.5024_56.peg or 637388.3.5025_56.peg.
- Dextrorphan O-Glucuronide + H2O → Dextrorphan + D-glucuronate + H+ in the cytosol. Dextrorphan O-Glucuronide beta-glucuronidase, encoded by 637388.3.5024_56.peg or 637388.3.5025_56.peg.
- Efavirenz Glucuronide + H2O → Efavirenz + D-glucuronate + H+ in the cytosol. Efavirenz Glucuronide beta-glucuronidase, encoded by 637388.3.5024_56.peg or 637388.3.5025_56.peg.
- Eltrombopag Glucuronide (M2) + H2O → Eltrombopag + D-glucuronate + H+ in the cytosol. Eltrombopag Glucuronide (M2) beta-glucuronidase, encoded by 637388.3.5024_56.peg or 637388.3.5025_56.peg.
- Eltrombopag M4 (Glucuronide Conjugate) + H2O → D-glucuronate + H+ + Sb_Y (Intermediate Of M4) in the cytosol. Eltrombopag M4 (Glucuronide Conjugate) beta-glucuronidase, encoded by 637388.3.5024_56.peg or 637388.3.5025_56.peg.
- 17beta-estradiol 3-glucosiduronic acid + H2O → Estradiol c + D-glucuronate + H+ in the cytosol. Estradiol-17-glucuronide beta-glucuronidase, encoded by 637388.3.5024_56.peg or 637388.3.5025_56.peg.
- 16-Glucuronide-estriol + H2O → Estriol c + D-glucuronate + H+ in the cytosol. Estriol-16-glucuronide beta-glucuronidase, encoded by 637388.3.5024_56.peg or 637388.3.5025_56.peg.
- estrone 3-glucosiduronic acid + H2O → Estrone cytosol + D-glucuronate + H+ in the cytosol. Estrone-3-glucuronide beta-glucuronidase, encoded by 637388.3.5024_56.peg or 637388.3.5025_56.peg.
- Ezetimibe Glucuronide + H2O → Ezetimibe + D-glucuronate in the cytosol. Ezetimibe Glucuronide beta-glucuronidase, encoded by 637388.3.5024_56.peg or 637388.3.5025_56.peg.
- 5-Fluorocytosine + H2O + H+ → 5-Fluorouracil + Ammonium in the cytosol. Cytosine Deaminase (5-Fluorocytosine), encoded by 637388.3.869.peg.
- 5-Fluorocytosine + H2O + H+ → 5-Fluorouracil + Ammonium in the periplasm. Cytosine Deaminase (5-Fluorocytosine), periplasmatic, no gene assigned.
- fluvstatin-glucuronide + H2O → fluvastatin + D-glucuronate in the cytosol. fluvstatin-glucuronide beta-glucuronidase, encoded by 637388.3.5024_56.peg or 637388.3.5025_56.peg.
- des-isopropyl-dihydro-fluvastatin-tetranor-glucuronide + H2O → des-isopropyl-dihydro-fluvastatin-tetranor + D-glucuronate in the cytosol. des-isopropyl-dihydro-fluvastatin-tetranor-glucuronide beta-glucuronidase, encoded by 637388.3.5024_56.peg or 637388.3.5025_56.peg.
- Galantamine Glucuronide + H2O → D-glucuronate + Galantamine in the cytosol. Galantamine Glucuronide beta-glucuronidase, encoded by 637388.3.5024_56.peg or 637388.3.5025_56.peg.
- Gemfibrozil 1-O-Beta-Glucuronide + H2O → D-glucuronate + Gemfibrozil + H+ in the cytosol. Gemfibrozil 1-O-Beta-Glucuronide beta-glucuronidase, encoded by 637388.3.5024_56.peg or 637388.3.5025_56.peg.
- M3 Glucuronide + H2O → D-glucuronate + Gemfibrozil M3 (Benzoic Acid Metabolite) + H+ in the cytosol. M3 Glucuronide beta-glucuronidase, encoded by 637388.3.5024_56.peg or 637388.3.5025_56.peg.
- M2 Glucuronide + H2O → D-glucuronate + Gemfibrozil M2 (Benzyl Alcohol Metabolite) + H+ in the cytosol. M2 Glucuronide beta-glucuronidase, encoded by 637388.3.5024_56.peg or 637388.3.5025_56.peg.
- M1 Glucuronide + H2O → D-glucuronate + Gemfibrozil M1 (4-Ring Hydroxylated Metabolite) + H+ in the cytosol. M1 Glucuronide beta-glucuronidase, encoded by 637388.3.5024_56.peg or 637388.3.5025_56.peg.
- glucuronide-thiomethyl-acetaminophen conjugate + H2O → D-glucuronate + thiomethyl-conjugate-acetaminophen in the cytosol. glucuronide-thiomethyl-acetaminophen conjugate beta-glucuronidase, encoded by 637388.3.5024_56.peg or 637388.3.5025_56.peg.
- ATP [cytosol] + H2O [cytosol] + potassium [periplasm] → ADP [cytosol] + H+ [periplasm] + potassium [cytosol] + phosphate [cytosol]. H+/K+ Gastric/Non-Gastric P-ATPase And ABC ATPase, periplasmatic (EC 3.6.3.10, 3.6.3.12), no gene assigned.
- H2O + Hesperetin 3,7-Diglucuronide → D-glucuronate + Hesperetin 7-O-Glucuronide (Aglycone Of Hesperidin) in the cytosol. Hesperetin 3 7-Diglucuronide beta-glucuronidase, encoded by 637388.3.5024_56.peg or 637388.3.5025_56.peg.
- H2O + Hesperetin 7-O-Glucuronide (Aglycone Of Hesperidin) → D-glucuronate + Hesperetin in the cytosol. Hesperetin 7-O-Glucuronide (Aglycone Of Hesperidin) beta-glucuronidase, encoded by 637388.3.5024_56.peg or 637388.3.5025_56.peg.
- H2O + Hesperetin 3,7-Diglucuronide → D-glucuronate + Hesperetin 3-O-Glucuronide (Aglycone Of Hesperidin) in the cytosol. Hesperetin 3 7-Diglucuronide beta-glucuronidase, encoded by 637388.3.5024_56.peg or 637388.3.5025_56.peg.
- H2O + Hesperetin 3-O-Glucuronide (Aglycone Of Hesperidin) → D-glucuronate + Hesperetin in the cytosol. Hesperetin 3-O-Glucuronide (Aglycone Of Hesperidin) beta-glucuronidase, encoded by 637388.3.5024_56.peg or 637388.3.5025_56.peg.
- H2O + Hesperetin 3-O-Glucuronide 7-Sulfate → D-glucuronate + H+ + Hesperetin 7-O-Sulfate in the cytosol. Hesperetin 3-O-Glucuronide 7-Sulfate beta-glucuronidase, encoded by 637388.3.5024_56.peg or 637388.3.5025_56.peg.
- H2O + Hesperetin 7-O-Glucuronide 3-Sulfate → D-glucuronate + H+ + Hesperetin 3-O-Sulfate in the cytosol. Hesperetin 7-O-Glucuronide 3-Sulfate beta-glucuronidase, encoded by 637388.3.5024_56.peg or 637388.3.5025_56.peg.
- H2O + ibuprofen acyl glucuronide → D-glucuronate + H+ + ibuprofen-S in the cytosol. ibuprofen acyl glucuronide beta-glucuronidase, encoded by 637388.3.5024_56.peg or 637388.3.5025_56.peg.
- H2O + Indomethacin Glucuronide → D-glucuronate + H+ + Indomethacin in the cytosol. Indomethacin Glucuronide beta-glucuronidase, encoded by 637388.3.5024_56.peg or 637388.3.5025_56.peg.
- H2O + Indanyl Glucuronide M1 → D-glucuronate + H+ + Indinavir in the cytosol. Indanyl Glucuronide M1 beta-glucuronidase, encoded by 637388.3.5024_56.peg or 637388.3.5025_56.peg.
- Acetyl-CoA + Isoniazid ⇌ N-Acetylisoniazid + CoA in the cytosol. 5-aminosalicylic acid acetylation, encoded by 637388.3.1655_48.peg or 637388.3.1656_48.peg.
- H2O + Isosorbide 5-Mononitrate 2-Beta-D-Glucuronide → D-glucuronate + Isosorbide 5-Mononitrate in the cytosol. Isosorbide 5-Mononitrate 2-Beta-D-Glucuronide beta-glucuronidase, encoded by 637388.3.5024_56.peg or 637388.3.5025_56.peg.
- H2O + Ketoprofen Glucuronide → D-glucuronate + H+ + Ketoprofen (2-(3-Benzoylphenyl)Propionic Acid) in the cytosol. Ketoprofen Glucuronide beta-glucuronidase, encoded by 637388.3.5024_56.peg or 637388.3.5025_56.peg.
- H2O + Losartan-N1-glucuronide → D-glucuronate + H+ + Losartan in the cytosol. Losartan-N1-glucuronide beta-glucuronidase, encoded by 637388.3.5024_56.peg or 637388.3.5025_56.peg.
- H2O + Losartan-M4 (glucuronide derivative) → D-glucuronate + H+ + Losartan-E3174/ losartan-M6 in the cytosol. Losartan-M4 (glucuronide derivative) beta-glucuronidase, encoded by 637388.3.5024_56.peg or 637388.3.5025_56.peg.
- H2O + Losartan-N2-glucuronide / Losartan-M7 → D-glucuronate + H+ + Losartan in the cytosol. Losartan-N2-glucuronide / Losartan-M7 beta-glucuronidase, encoded by 637388.3.5024_56.peg or 637388.3.5025_56.peg.
- H2O + Midazolam-Glucuronide → D-glucuronate + H+ + Midazolam in the cytosol. Midazolam-glucuronide beta-glucuronidase, encoded by 637388.3.5024_56.peg or 637388.3.5025_56.peg.
- H2O + Midazolam Glucuronide → D-glucuronate + Midazolam in the cytosol. Midazolam Glucuronide beta-glucuronidase, encoded by 637388.3.5024_56.peg or 637388.3.5025_56.peg.
- H2O + Misonidazole Glucuronide → D-glucuronate + Misonidazole in the cytosol. Misonidazole Glucuronide beta-glucuronidase, encoded by 637388.3.5024_56.peg or 637388.3.5025_56.peg.
- H2O + Morphine 3-Glucuronide → D-glucuronate + H+ + Morphine in the cytosol. Morphine 3-Glucuronide beta-glucuronidase, encoded by 637388.3.5024_56.peg or 637388.3.5025_56.peg.
- H2O + Morphine 6-Glucuronide → D-glucuronate + H+ + Morphine in the cytosol. Morphine 6-Glucuronide beta-glucuronidase, encoded by 637388.3.5024_56.peg or 637388.3.5025_56.peg.
- H2O + Metronidazole Beta-D-Glucuronide → D-glucuronate + Metronidazole in the cytosol. Metronidazole Beta-D-Glucuronide beta-glucuronidase, encoded by 637388.3.5024_56.peg or 637388.3.5025_56.peg.
- H2O + Nisoldipine (M5) Glucuronide → D-glucuronate + H+ + Nisoldipine (M5) in the cytosol. Nisoldipine (M5) Glucuronide beta-glucuronidase, encoded by 637388.3.5024_56.peg or 637388.3.5025_56.peg.
- H2O + H+ + Norverapamil Glucuronide → D-glucuronate + Norverapamil in the cytosol. Norverapamil Glucuronide beta-glucuronidase, encoded by 637388.3.5024_56.peg or 637388.3.5025_56.peg.
- Norverapamil [cytosol] → Norverapamil [periplasm]. beta-glucuronidase reaction product export Norverapamil, periplasmatic, no gene assigned.
- 3 H+ [periplasm] + 3 NADPH [cytosol] + Nitrazepam, Benzalin, Neozepam [periplasm] ⇌ 7-Amino Nitrozepam [periplasm] + 2 H2O [periplasm] + 3 NADP+ [cytosol]. Nitrazepam Microbiota nitroreduction, periplasmatic, no gene assigned.
- N-Hydroxylated Phenacetin Glucuronide + H2O → N-Hydroxylated Phenacetin + D-glucuronate in the cytosol. N-Hydroxylated Phenacetin Glucuronide beta-glucuronidase, encoded by 637388.3.5024_56.peg or 637388.3.5025_56.peg.
- H2O + O-Desmethylepigalantamine Glucuronide → D-glucuronate + O-Desmethylepigalantamine in the cytosol. O-Desmethylepigalantamine Glucuronide beta-glucuronidase, encoded by 637388.3.5024_56.peg or 637388.3.5025_56.peg.
- H2O + O-Desmethylgalantamine Glucuronide → D-glucuronate + O-Desmethylgalantamine in the cytosol. O-Desmethylgalantamine Glucuronide beta-glucuronidase, encoded by 637388.3.5024_56.peg or 637388.3.5025_56.peg.
- H2O + Etravarine Monohydroxylated Glucuronide (M7) → D-glucuronate + H+ + Etravarine Monohydroxylated (M1, M2, M3) in the cytosol. Etravarine Monohydroxylated Glucuronide (M7) beta-glucuronidase, encoded by 637388.3.5024_56.peg or 637388.3.5025_56.peg.
- H2O + Phenobarbital O-Glucuronide → D-glucuronate + P-Hydroxyphenobarbital in the cytosol. Phenobarbital O-Glucuronide beta-glucuronidase, encoded by 637388.3.5024_56.peg or 637388.3.5025_56.peg.
- H2O + 3-(3-Hydroxyphenyl)Propionate Glucuronide → D-glucuronate + p-hydroxyphenylpropionic acid in the cytosol. 3-(3-Hydroxyphenyl)Propionate Glucuronide beta-glucuronidase, encoded by 637388.3.5024_56.peg or 637388.3.5025_56.peg.
- H2O + Phenacetin Glucuronide → N-Hydroxylated Phenacetin + D-glucuronate in the cytosol. Phenacetin Glucuronide beta-glucuronidase, encoded by 637388.3.5024_56.peg or 637388.3.5025_56.peg.
- H2O + Probenecid Acyl Beta-D-Glucuronide → D-glucuronate + H+ + Probenecid in the cytosol. Probenecid Acyl Beta-D-Glucuronide beta-glucuronidase, encoded by 637388.3.5024_56.peg or 637388.3.5025_56.peg.
- H2O + Prontosil Glucuronide → D-glucuronate + Prontosil in the cytosol. Prontosil Glucuronide beta-glucuronidase, encoded by 637388.3.5024_56.peg or 637388.3.5025_56.peg.
- H2O + Propranolol Glucuronide → D-glucuronate + Propranolol in the cytosol. Propranolol Glucuronide beta-glucuronidase, encoded by 637388.3.5024_56.peg or 637388.3.5025_56.peg.
- H2O + Paroxetine Mii Glucuronide → D-glucuronate + H+ + Paroxetine Mii in the cytosol. Paroxetine Mii Glucuronide beta-glucuronidase, encoded by 637388.3.5024_56.peg or 637388.3.5025_56.peg.
- H2O + Paroxetine Mi Glucuronide → D-glucuronate + H+ + Paroxetine Mi in the cytosol. Paroxetine Mi Glucuronide beta-glucuronidase, encoded by 637388.3.5024_56.peg or 637388.3.5025_56.peg.
- 2 H2O + pitavastatin-glucuronide → 2 D-glucuronate + 2 H+ + pitavastatin in the cytosol. pitavastatin-glucuronide beta-glucuronidase, encoded by 637388.3.5024_56.peg or 637388.3.5025_56.peg.
- H2O + pravastatin glucuronide → D-glucuronate + pravastatin in the cytosol. pravastatin glucuronide beta-glucuronidase, encoded by 637388.3.5024_56.peg or 637388.3.5025_56.peg.
- H2O + Lactam N-Glucuronide Of R406 → D-glucuronate + H+ + R406 in the cytosol. Lactam N-Glucuronide Of R406 beta-glucuronidase, encoded by 637388.3.5024_56.peg or 637388.3.5025_56.peg.
- H2O + Glucuronide R529 → D-glucuronate + H+ + R529 in the cytosol. Glucuronide R529 beta-glucuronidase, encoded by 637388.3.5024_56.peg or 637388.3.5025_56.peg.
- H2O + regorafenib-N-ß-glucuronide → D-glucuronate + H+ + Regorafenib in the cytosol. Regorafenib-glucuronide beta-glucuronidase, encoded by 637388.3.5024_56.peg or 637388.3.5025_56.peg.
- H2O + Repaglinide Acyl-Beta-D-Glucuronide → D-glucuronate + H+ + Repaglinide in the cytosol. Repaglinide Acyl-Beta-D-Glucuronide beta-glucuronidase, encoded by 637388.3.5024_56.peg or 637388.3.5025_56.peg.
- H2O + SKF 104557 Carbamyl Glucuronide → CO2 + D-glucuronate + H+ + SKF 104557 (N-Despropyl Ropinirole) in the cytosol. SKF 104557 Carbamyl Glucuronide beta-glucuronidase, encoded by 637388.3.5024_56.peg or 637388.3.5025_56.peg.
- H2O + SKF 96990 Glucuronide → D-glucuronate + SKF 96990 in the cytosol. SKF 96990 Glucuronide beta-glucuronidase, encoded by 637388.3.5024_56.peg or 637388.3.5025_56.peg.
- H2O + SKF 89124 Glucuronide → D-glucuronate + Hydroxy Ropinirole in the cytosol. SKF 89124 Glucuronide beta-glucuronidase, encoded by 637388.3.5024_56.peg or 637388.3.5025_56.peg.
- 2 H2O + rosuvastatin-glucuronide → 2 D-glucuronate + 2 H+ + rosuvastatin in the cytosol. rosuvastatin-glucuronide beta-glucuronidase, encoded by 637388.3.5024_56.peg or 637388.3.5025_56.peg.
- R-6-Hydroxywarfarin Glucuronate + H2O → R-6-Hydroxywarfarin + D-glucuronate + 2 H+ in the cytosol. R-6-Hydroxywarfarin Glucuronate beta-glucuronidase, encoded by 637388.3.5024_56.peg or 637388.3.5025_56.peg.
- R-7-Hydroxy Warfarin Glucuronate + H2O → R-7-Hydroxywarfarin + D-glucuronate + 2 H+ in the cytosol. R-7-Hydroxy Warfarin Glucuronate beta-glucuronidase, encoded by 637388.3.5024_56.peg or 637388.3.5025_56.peg.
- R-8-Hydroxywarfarin Glucuronate + H2O → R-8-Hydroxywarfarin + D-glucuronate + 2 H+ in the cytosol. R-8-Hydroxywarfarin Glucuronate beta-glucuronidase, encoded by 637388.3.5024_56.peg or 637388.3.5025_56.peg.
- H2O + SCH 488128 → Ezetimibe + D-glucuronate in the cytosol. SCH 488128 beta-glucuronidase, encoded by 637388.3.5024_56.peg or 637388.3.5025_56.peg.
- H2O + SCH 57871 Glucuronide → D-glucuronate + SCH 57871 in the cytosol. SCH 57871 Glucuronide beta-glucuronidase, encoded by 637388.3.5024_56.peg or 637388.3.5025_56.peg.
- 2-Demethylmenaquinol 8 [cytosol] + selenate [periplasm] → 2-Demethylmenaquinone 8 [cytosol] + H2O [periplasm] + selenite [periplasm]. Selenate reductase (2-demethylmenaquinone), periplasmatic, no gene assigned.
- Menaquinol 8 [cytosol] + selenate [periplasm] → H2O [periplasm] + Menaquinone 8 [cytosol] + selenite [periplasm]. Selenate reductase (Menaquinol), periplasmatic, no gene assigned.
- H2O + Nw 1689 Acyl Glucuronide → D-glucuronate + H+ + Nw 1689 (N-Dealkylated Safinamide) in the cytosol. Nw 1689 Acyl Glucuronide beta-glucuronidase, encoded by 637388.3.5024_56.peg or 637388.3.5025_56.peg.
- H2O + Sulfathiazole Glucuronide → D-glucuronate + Sulfathiazole in the cytosol. Sulfathiazole Glucuronide beta-glucuronidase, encoded by 637388.3.5024_56.peg or 637388.3.5025_56.peg.
- H2O + simvastatin-acyl-glucuronide → D-glucuronate + H+ + simvastatin dihydroxy acid form in the cytosol. simvastatin-acyl-glucuronide beta-glucuronidase, encoded by 637388.3.5024_56.peg or 637388.3.5025_56.peg.
- H2O + 2-Sulfamoylacetylphenol Glucuronide → D-glucuronate + H+ + 2-Sulfamoylacetylphenol in the cytosol. 2-Sulfamoylacetylphenol Glucuronide beta-glucuronidase, encoded by 637388.3.5024_56.peg or 637388.3.5025_56.peg.
- H2O + SN38 glucuronide → D-glucuronate + H+ + SN-38 in the cytosol. SN38 glucuronide beta-glucuronidase, encoded by 637388.3.5024_56.peg or 637388.3.5025_56.peg.
- H2O + Sulfinpyrazone Glucuronide → D-glucuronate + Sulfinpyrazone in the cytosol. Sulfinpyrazone Glucuronide beta-glucuronidase, encoded by 637388.3.5024_56.peg or 637388.3.5025_56.peg.
- H2O + Sulfinpyrazone Sulfone Glucuronide → D-glucuronate + Sulfinpyrazone Sulfone in the cytosol. Sulfinpyrazone Sulfone Glucuronide beta-glucuronidase, encoded by 637388.3.5024_56.peg or 637388.3.5025_56.peg.
- H2O + Sitagliptin M3 (Ether Glucuronide Conjugate Of A Hydroxylated Derivative) → D-glucuronate + Sitagliptin in the cytosol. Sitagliptin M3 (Ether Glucuronide Conjugate Of A Hydroxylated Derivative) beta-glucuronidase, encoded by 637388.3.5024_56.peg or 637388.3.5025_56.peg.
- H2O + H+ + Sitagliptin M4 (N-Carbomyl Glucuronide Conjugate) → CO2 + D-glucuronate + Sitagliptin in the cytosol. Sitagliptin M4 (N-Carbomyl Glucuronide Conjugate) beta-glucuronidase, encoded by 637388.3.5024_56.peg or 637388.3.5025_56.peg.
- S-4-Hydroxywarfarin Glucuronate + H2O → S-4-Hydroxywarfarin + D-glucuronate + 2 H+ in the cytosol. S-4-Hydroxywarfarin Glucuronate beta-glucuronidase, encoded by 637388.3.5024_56.peg or 637388.3.5025_56.peg.
- S-6-Hydroxywarfarin Glucuronate + H2O → S-6-Hydroxywarfarin + D-glucuronate + 2 H+ in the cytosol. S-6-Hydroxywarfarin Glucuronate beta-glucuronidase, encoded by 637388.3.5024_56.peg or 637388.3.5025_56.peg.
- H2O + N-(2-Methyl-3-Chlorophenyl)-Anthranilic Acid → D-glucuronate + H+ + Tolfenamic Acid in the cytosol. N-(2-Methyl-3-Chlorophenyl)-Anthranilic Acid beta-glucuronidase, encoded by 637388.3.5024_56.peg or 637388.3.5025_56.peg.
- H2O + Troglitazone Glucuronide → D-glucuronate + Troglitazone in the cytosol. Troglitazone Glucuronide beta-glucuronidase, encoded by 637388.3.5024_56.peg or 637388.3.5025_56.peg.
- 2 H+ [periplasm] + NADH [cytosol] + NADP+ [cytosol] → 2 H+ [cytosol] + NAD+ [cytosol] + NADPH [cytosol]. NAD(P) transhydrogenase, periplasmatic (EC 1.6.1.1), no gene assigned.
- H2O + N-(2-Hydroxymethyl-3-Chlorophenyl)-Anthranilic Acid → D-glucuronate + H+ + Tolfenamic Acid 2 in the cytosol. N-(2-Hydroxymethyl-3-Chlorophenyl)-Anthranilic Acid beta-glucuronidase, encoded by 637388.3.5024_56.peg or 637388.3.5025_56.peg.
- H2O + N-(2-Hydroxymethyl-3-Chloro-4-Hydroxyphenyl)-Anthranilic Acid → D-glucuronate + H+ + Tolfenamic Acid 2A in the cytosol. N-(2-Hydroxymethyl-3-Chloro-4-Hydroxyphenyl)-Anthranilic Acid beta-glucuronidase, encoded by 637388.3.5024_56.peg or 637388.3.5025_56.peg.
- H2O + N-(2-Formyl-3-Chlorophenyl) Anthranilic Acid → D-glucuronate + H+ + Tolfenamic Acid 3 in the cytosol. N-(2-Formyl-3-Chlorophenyl) Anthranilic Acid beta-glucuronidase, encoded by 637388.3.5024_56.peg or 637388.3.5025_56.peg.
- H2O + Tolfenamic Acid M4A → D-glucuronate + H+ + Tolfenamic Acid 1A in the cytosol. Tolfenamic Acid M4A beta-glucuronidase, encoded by 637388.3.5024_56.peg or 637388.3.5025_56.peg.
- H2O + N-(2-Methyl-3- Chloro-4-Hydroxyphenyl)-Anthranilic Acid → D-glucuronate + H+ + Tolfenamic Acid 1A in the cytosol. N-(2-Methyl-3- Chloro-4-Hydroxyphenyl)-Anthranilic Acid beta-glucuronidase, encoded by 637388.3.5024_56.peg or 637388.3.5025_56.peg.
- H2O + Tolfenamic Acid M5A → D-glucuronate + Tolfenamic Acid 1B in the cytosol. Tolfenamic Acid M5A beta-glucuronidase, encoded by 637388.3.5024_56.peg or 637388.3.5025_56.peg.
- H2O + Tolfenamic Acid M5B → D-glucuronate + N-(2-Methyl-3-Chloro-5-Hydroxyphenyl)-Anthranilic Acid in the cytosol. Tolfenamic Acid M5B beta-glucuronidase, encoded by 637388.3.5024_56.peg or 637388.3.5025_56.peg.
- H2O + N-(2-Methyl-3-Chloro-5-Hydroxyphenyl)-Anthranilic Acid → D-glucuronate + H+ + Tolfenamic Acid 1B in the cytosol. N-(2-Methyl-3-Chloro-5-Hydroxyphenyl)-Anthranilic Acid beta-glucuronidase, encoded by 637388.3.5024_56.peg or 637388.3.5025_56.peg.
- H2O + N-(2-Carboxy-3-Chlorophenyl)-Anthranilic Acid → D-glucuronate + H+ + Tolfenamic Acid 4 in the cytosol. N-(2-Carboxy-3-Chlorophenyl)-Anthranilic Acid beta-glucuronidase, encoded by 637388.3.5024_56.peg or 637388.3.5025_56.peg.
- H2O + N-(2-Methyl-3-Chloro-4-Metoxyphenyl)-Anthranilic Acid → D-glucuronate + H+ + Tolfenamic Acid 1X in the cytosol. N-(2-Methyl-3-Chloro-4-Metoxyphenyl)-Anthranilic Acid beta-glucuronidase, encoded by 637388.3.5024_56.peg or 637388.3.5025_56.peg.
- H2O + Telmisartan Glucuronide → D-glucuronate + H+ + Telmisartan in the cytosol. Telmisartan Glucuronide beta-glucuronidase, encoded by 637388.3.5024_56.peg or 637388.3.5025_56.peg.
- H2O + Tolcapone N-Acetyl Amino Glucuronide → D-glucuronate + Tolcapone N-Acetyl Amino Metabolite in the cytosol. Tolcapone N-Acetyl Amino Glucuronide beta-glucuronidase, encoded by 637388.3.5024_56.peg or 637388.3.5025_56.peg.
- H2O + Tolcapone Amine Glucuronide → D-glucuronate + Tolcapone Amine Derivative in the cytosol. Tolcapone Amine Glucuronide beta-glucuronidase, encoded by 637388.3.5024_56.peg or 637388.3.5025_56.peg.
- H2O + Tolcapone 3-Beta-D-Glucuronide → D-glucuronate + Tolcapone in the cytosol. Tolcapone 3-Beta-D-Glucuronide beta-glucuronidase, encoded by 637388.3.5024_56.peg or 637388.3.5025_56.peg.
- H2O + Tempol 1-O-Glucuronide And 4-O-Glucoside → D-glucuronate + H+ + Tempol 4-O-Glucoside in the cytosol. Tempol 1-O-Glucuronide And 4-O-Glucoside beta-glucuronidase, encoded by 637388.3.5024_56.peg or 637388.3.5025_56.peg.
- H2O + Tempol 4-O-Glucuronide → D-glucuronate + H+ + Tempol Hydroxylamine in the cytosol. Tempol 4-O-Glucuronide beta-glucuronidase, encoded by 637388.3.5024_56.peg or 637388.3.5025_56.peg.
- H2O + thiomethyl-sulphoxide-acetaminophen-glucuronide → D-glucuronate + thiomethyl-sulphoxide-conjugate-acetaminophen in the cytosol. thiomethyl-sulphoxide-acetaminophen-glucuronide beta-glucuronidase, encoded by 637388.3.5024_56.peg or 637388.3.5025_56.peg.
- 2 S-Adenosyl-L-homocysteine + Eltrombopag M3 (Glucuronide Conjugate) + 4 H+ + 2 NADH → 2 S-Adenosyl-L-methionine + D-glucuronate + 2 NAD+ + Sb-611855 (Intermediate Of M3) in the cytosol. Eltrombopag M3 (Glucuronide Conjugate) beta-glucuronidase, encoded by 637388.3.5024_56.peg or 637388.3.5025_56.peg.
- S-Adenosyl-L-methionine + glucuronide-conjugate of 3-methoxy-acetaminophen + H2O → 3-methoxy-acetaminophen + S-Adenosyl-L-homocysteine + D-glucuronate + H+ in the cytosol. glucuronide-conjugate of 3-methoxy-acetaminophen beta-glucuronidase, encoded by 637388.3.5024_56.peg or 637388.3.5025_56.peg.